One subsystem of HS_578T (SysBioChalmers/EnzymeConstrained_humanModels), a genome-scale metabolic model of Homo sapiens: 50 reactions and 16 genes.

- H2O + palmitoyl-CoA -> CoA + H+ + palmitate in the peroxisome. HMR_0709 (EC 3.1.2.2, 3.1.2.22), encoded by ACOT7 or ACOT2 or PPT1 or PPT2 or EGFL8. PMID 10092594, 6151837.
- dodecanoyl-[ACP] + H2O -> [ACP] + H+ + lauric acid in the cytosol. HMR_2172 (EC 3.1.2.14, 3.1.2.21), encoded by FASN.
- [ACP] + acetyl-CoA -> acetyl-[ACP] + CoA in the cytosol. HMR_2150 (EC 2.3.1.85), encoded by FASN. PMID 11750882, 4452359, 6137188, 7567999, 7834997, 8962082.
- [ACP] + malonyl-CoA -> CoA + malonyl-[ACP] in the cytosol. HMR_2151 (EC 2.3.1.85, 2.3.1.39), encoded by MCAT or FASN. PMID 11750882, 12882974, 4452359, 6137188, 7567999, 7834997, 8962082.
- H+ + hexadecanoyl-[ACP] + malonyl-[ACP] -> [ACP] + CO2 + 3-Oxostearoyl-ACP in the cytosol. 3-Oxoacyl-Acp Synthase, Mitochondrial Polyunsaturated Fatty Acid Biosynthesis (EC 2.3.1.85), encoded by OXSM. PMID 11750882, 4452359, 6137188, 7567999, 7834997, 8962082.
- H+ + NADPH + 3-Oxostearoyl-ACP -> NADP+ + 3-Hydroxystearoyl-ACP in the cytosol. Fatty Acid Synthase Polyunsaturated Fatty Acid Biosynthesis (EC 2.3.1.85), encoded by FASN. PMID 11750882, 4452359, 6137188, 7567999, 7834997, 8962082.
- 3-Hydroxystearoyl-ACP -> H2O + (2E)-Octadecenoyl-ACP in the cytosol. Fatty Acid Synthase Polyunsaturated Fatty Acid Biosynthesis (EC 2.3.1.85), encoded by FASN. PMID 7567999.
- H+ + NADPH + (2E)-Octadecenoyl-ACP -> NADP+ + Stearoyl-ACP in the cytosol. Fatty Acid Synthase Polyunsaturated Fatty Acid Biosynthesis (EC 2.3.1.85), encoded by FASN. PMID 7567999.
- H2O + tetradecanoyl-[ACP] -> [ACP] + H+ + myristic acid in the cytosol. HMR_2177 (EC 3.1.2.14, 2.3.1.85), encoded by FASN.
- H2O + hexadecanoyl-[ACP] -> [ACP] + H+ + palmitate in the cytosol. HMR_2182 (EC 3.1.2.14, 2.3.1.85), encoded by FASN. PMID 7567999.
- H2O + tridecanoyl-[ACP] -> [ACP] + H+ + tridecylic acid in the cytosol. HMR_2248 (EC 3.1.2.14, 2.3.1.85), encoded by FASN.
- H2O + pentadecanoyl-[ACP] -> [ACP] + H+ + pentadecylic acid in the cytosol. HMR_2253 (EC 3.1.2.14, 2.3.1.85), encoded by FASN.
- H2O + heptadecanoyl-[ACP] -> [ACP] + H+ + margaric acid in the cytosol. HMR_2258 (EC 3.1.2.14, 2.3.1.85), encoded by FASN.
- H+ + NADH + O2 + palmitoyl-CoA -> 2 H2O + NAD+ + palmitoleoyl-CoA in the cytosol. Palmitoyl Coenzyme A Desaturase (N-C16:0CoA -> N-C16:1CoA) (EC 1.14.19.1), encoded by SCD. PMID 14967823.
- H+ + malonyl-CoA + palmitoleoyl-CoA -> CO2 + CoA + 3-Oxo-Cis-9-Octadecenoyl Coenzyme A in the cytosol. RE3241 (EC 2.3.1.16), encoded by ELOVL5 or ELOVL4 or ELOVL6. PMID 10970790.
- H+ + linolenoyl-CoA + NADH + O2 -> (6Z,9Z,12Z,15Z)-octadecatetraenoyl-CoA + 2 H2O + NAD+ in the cytosol. Fatty Acyl Coenzyme A Desaturase (N-C18:2CoA -> N-C18:3CoA) (EC 1.14.19.1), encoded by FADS2.
- (6Z,9Z,12Z,15Z)-octadecatetraenoyl-CoA + 5 H+ + malonyl-CoA + 4 NADPH + O2 -> (8Z,11Z,14Z,17Z)-eicosatetraenoyl-CoA + CO2 + CoA + 3 H2O + 4 NADP+ in the cytosol. Fatty-Acyl Coenzyme A Elongation (N-C20:4CoA) (EC 2.3.1.86), encoded by ELOVL5 or ELOVL4 or ELOVL6. PMID 11138005, 15189125.
- (8Z,11Z,14Z,17Z)-eicosatetraenoyl-CoA + H+ + NADH + O2 -> (5Z,8Z,11Z,14Z,17Z)-eicosapentaenoyl-CoA + 2 H2O + NAD+ in the cytosol. Fatty Acyl Coenzyme A Desaturase (N-C20:4CoA -> N-C20:5CoA) (EC 1.14.19.1), encoded by FADS1.
- (5Z,8Z,11Z,14Z,17Z)-eicosapentaenoyl-CoA + 5 H+ + malonyl-CoA + 4 NADPH + O2 -> (7Z,10Z,13Z,16Z,19Z)-docosapentaenoyl-CoA + CO2 + CoA + 3 H2O + 4 NADP+ in the cytosol. Fatty-Acyl Coenzyme A Elongation (N-C20:5CoA) (EC 2.3.1.86), encoded by ELOVL5 or ELOVL4 or ELOVL6. PMID 11138005, 15189125.
- H+ + NADH + O2 + stearoyl-CoA -> 2 H2O + NAD+ + oleoyl-CoA in the cytosol. Stearoyl Coenzyme A Desaturase (N-C18:0CoA -> N-C18:1CoA) (EC 1.14.19.1), encoded by SCD. PMID 14967823.
- H+ + NADH + O2 + oleoyl-CoA -> (6Z,9Z)-octadecadienoyl-CoA + 2 H2O + NAD+ in the cytosol. Fatty Acyl Coenzyme A Desaturase (N-C18:1CoA -> N-C18:2CoA) (EC 1.14.99.25), encoded by FADS2.
- H+ + NADH + O2 + stearoyl-CoA -> 2 H2O + NAD+ + 11-Octadecenoyl Coenzyme A in the cytosol. Stearoyl Coenzyme A Desaturase (N-C18:0CoA -> N-C18:1CoA) (EC 1.14.19.1), encoded by SCD. PMID 14967823.
- H+ + NADH + O2 + 11-Octadecenoyl Coenzyme A -> (6Z,9Z)-octadecadienoyl-CoA + 2 H2O + NAD+ in the cytosol. Fatty Acyl Coenzyme A Desaturase (N-C18:1CoA -> N-C18:2CoA) (EC 1.14.19.1), encoded by FADS2.
- H+ + NADH + O2 + stearoyl-CoA -> (2E)-octadecenoyl-CoA + 2 H2O + NAD+ in the cytosol. Stearoyl Coenzyme A Desaturase (N-C18:0CoA -> N-C18:1CoA) (EC 1.14.19.1), encoded by SCD. PMID 14967823.
- (2E)-octadecenoyl-CoA + H+ + NADH + O2 -> (6Z,9Z)-octadecadienoyl-CoA + 2 H2O + NAD+ in the cytosol. Fatty Acyl Coenzyme A Desaturase (N-C18:1CoA -> N-C18:2CoA) (EC 1.14.99.25), encoded by FADS2.
- H+ + linoleoyl-CoA + NADH + O2 -> gamma-linolenoyl-CoA + 2 H2O + NAD+ in the cytosol. Fatty Acyl Coenzyme A Desaturase (N-C18:2CoA -> N-C18:3CoA) (EC 1.14.99.25), encoded by FADS2 or FADS1.
- gamma-linolenoyl-CoA + 5 H+ + malonyl-CoA + 4 NADPH + O2 -> CO2 + CoA + dihomo-gamma-linolenoyl-CoA + 3 H2O + 4 NADP+ in the cytosol. Fatty-Acyl Coenzyme A Elongation (N-C18:3CoA) (EC 2.3.1.86), encoded by ELOVL5 or ELOVL4 or ELOVL6. PMID 11138005, 15189125.
- dihomo-gamma-linolenoyl-CoA + H+ + NADH + O2 -> arachidonyl-CoA + 2 H2O + NAD+ in the cytosol. Fatty Acyl Coenzyme A Desaturase (N-C20:3CoA -> N-C20:4CoA) (EC 1.14.19.1), encoded by FADS1.
- arachidonyl-CoA + 5 H+ + malonyl-CoA + 4 NADPH + O2 -> (7Z,10Z,13Z,16Z)-docosatetraenoyl-CoA + CO2 + CoA + 3 H2O + 4 NADP+ in the cytosol. Fatty-Acyl Coenzyme A Elongation (N-C20:4CoA) (EC 2.3.1.86), encoded by ELOVL5 or ELOVL4 or ELOVL6. PMID 11138005, 15189125.
- acetyl-CoA + 9 H+ + 3 malonyl-CoA + 6 NADPH -> 3 CO2 + 3 CoA + 3 H2O + 6 NADP+ + octanoyl-CoA in the cytosol. Fatty Acyl Coenzyme A Synthase (N-C8:0CoA), Lumped Reaction (EC 2.3.1.86), encoded by FASN. PMID 11756679, 15507492, 2669958.
- HMA + NADP+ -> 3-oxotetradecanoyl-[ACP] + H+ + NADPH in the cytosol. (3R)-3-Hydroxytetradecanoyl-[Acyl-Carrier-Protein]:NADP+ Oxidoreductase Fatty Acid Biosynthesis (EC 2.3.1.85), encoded by FASN. PMID 11750882, 4452359, 6137188, 7567999, 7834997, 8962082.
- H+ + malonyl-CoA + eicosanoyl-CoA -> CO2 + CoA + 3-oxodocosanoyl-CoA in the extracellular. RE0569, encoded by LOXL2. PMID 10479480.
- H+ + malonyl-CoA + palmitoleoyl-CoA -> CO2 + CoA + 3-Oxo-Cis-9-Octadecenoyl Coenzyme A in the endoplasmic reticulum. RE3241 (EC 2.3.1.16), encoded by ELOVL5 or ELOVL1 or ELOVL6. PMID 10970790.
- H+ + NADPH + 3-Oxo-Cis-9-Octadecenoyl Coenzyme A <-> NADP+ + 3(S)-Hydroxy-Cis-9-Octadecenoyl Coenzyme A in the endoplasmic reticulum. RE3242 (EC 4.2.1.17), encoded by ELOVL1. PMID 10970790.
- 3(S)-Hydroxy-Cis-9-Octadecenoyl Coenzyme A <-> H2O + Trans,Cis-2,9-Octadecadienoyl Coenzyme A in the endoplasmic reticulum. RE3243 (EC 4.2.1.17), encoded by ELOVL1. PMID 10970790, 11567032, 2114179.
- H+ + NADPH + Trans,Cis-2,9-Octadecadienoyl Coenzyme A <-> NADP+ + oleoyl-CoA in the endoplasmic reticulum. RE3244, encoded by ELOVL1. PMID 10970790.
- H+ + malonyl-CoA + oleoyl-CoA -> CO2 + CoA + 3-oxo-11-cis-eicosenoyl-CoA in the endoplasmic reticulum. RE3224, encoded by ELOVL5 or ELOVL1 or ELOVL6. PMID 10970790.
- H+ + NADPH + 3-oxo-11-cis-eicosenoyl-CoA <-> NADP+ + 3(S)-hydroxy-11-cis-eicosenoyl-CoA in the endoplasmic reticulum. RE3227, encoded by ELOVL1. PMID 10970790.
- 3(S)-hydroxy-11-cis-eicosenoyl-CoA <-> H2O + trans,cis-2,11-eicosadienoyl-CoA in the endoplasmic reticulum. RE3228, encoded by ELOVL1. PMID 10970790.
- H+ + NADPH + trans,cis-2,11-eicosadienoyl-CoA <-> (11Z)-eicosenoyl-CoA + NADP+ in the endoplasmic reticulum. RE3229, encoded by ELOVL1. PMID 10970790.
- (11Z)-eicosenoyl-CoA + H+ + malonyl-CoA -> CO2 + CoA + 3-oxo-13cis-docosenoyl-CoA in the endoplasmic reticulum. RE3225, encoded by ELOVL5 or ELOVL1 or ELOVL6. PMID 10970790.
- H+ + NADPH + 3-oxo-13cis-docosenoyl-CoA <-> NADP+ + 3(S)-hydroxy-13-cis-docosenoyl-CoA in the endoplasmic reticulum. RE3230, encoded by ELOVL1. PMID 10970790.
- 3(S)-hydroxy-13-cis-docosenoyl-CoA <-> H2O + trans,cis-2,13-docosadienoyl-CoA in the endoplasmic reticulum. RE3231, encoded by ELOVL1. PMID 10970790.
- H+ + NADPH + trans,cis-2,13-docosadienoyl-CoA <-> (13Z)-docosenoyl-CoA + NADP+ in the endoplasmic reticulum. RE3232, encoded by ELOVL1. PMID 10970790.
- (13Z)-docosenoyl-CoA + H+ + malonyl-CoA -> CO2 + CoA + 3-oxo-cis-15-tetracosaenoyl-CoA in the endoplasmic reticulum. RE3226, encoded by ELOVL5 or ELOVL1 or ELOVL6. PMID 10970790.
- H+ + NADPH + 3-oxo-cis-15-tetracosaenoyl-CoA <-> NADP+ + 3(S)-hydroxy-cis-15-tetracosaenoyl-CoA in the endoplasmic reticulum. RE3234 (EC 1.1.1.35), encoded by ELOVL1. PMID 10970790.
- 3(S)-hydroxy-cis-15-tetracosaenoyl-CoA <-> H2O + trans,cis-2,15-tetracosadienoyl-CoA in the endoplasmic reticulum. RE3235 (EC 1.1.1.35), encoded by ELOVL1. PMID 10970790.
- H+ + NADPH + trans,cis-2,15-tetracosadienoyl-CoA <-> (15Z)-tetracosenoyl-CoA + NADP+ in the endoplasmic reticulum. RE3236, encoded by ELOVL1. PMID 10970790.
- H+ + myristoyl-CoA + NADH + O2 -> 2 H2O + NAD+ + Tetradecenoyl Coenzyme A (N-C14:1) in the cytosol. Desaturation of Myristic Acid to 9-Tetradecenoic Acid (EC 1.14.19.1), encoded by FADS2.
- H+ + NADH + O2 + (7Z,10Z,13Z,16Z)-docosatetraenoyl-CoA -> (4Z,7Z,10Z,13Z,16Z)-docosapentaenoyl-CoA + 2 H2O + NAD+ in the peroxisome. Fatty Acyl Coenzyme A Desaturase (N-C22:4CoA -> N-C22:5CoA) (EC 1.14.19.1), no gene assigned.

Subsystem: Fatty acid biosynthesis